iJL197 (jclachance/iJL208): tRNA Charging
Organism: an organism or community that the file does not name
22 reactions and 26 genes.

1. Alanyl-tRNA synthetase, EC 6.1.1.7
   L-Alanine + ATP + tRNA(Ala) → L-Alanyl-tRNA(Ala) + AMP + Diphosphate  (cytosol)
   Genes: alaS [Mfl613]

2. Arginyl-tRNA synthetase, EC 6.1.1.19
   L-Arginine + ATP + tRNA(Arg) → AMP + L-Arginyl-tRNA(Arg) + Diphosphate  (cytosol)
   Genes: argS [Mfl554]

3. aspartyl-tRNA(Asn) amidotransferase, EC 6.3.5.6
   L-Aspartyl-tRNA(Asn) + ATP + L-Glutamine + H2O → ADP + L-Asparaginyl-tRNA(Asn) + L-Glutamate + H+ + Phosphate  (cytosol)
   Genes: Mfl161 and gatA [Mfl162] Closed in the default model.

4. Glutamyl-tRNA synthetase, EC 6.1.1, 6.1.1.17, 6.1.1.24
   ATP + L-Glutamate + tRNA (Glu) → AMP + L-Glutamyl-tRNA(Glu) + Diphosphate  (cytosol)
   Genes: gltX [Mfl651]

5. Asparaginyl-tRNA synthetase, EC 6.1.1.22
   L-Asparagine + ATP + tRNA(Asn) → AMP + L-Asparaginyl-tRNA(Asn) + Diphosphate  (cytosol)
   Genes: Mfl480

6. Aspartyl-tRNA synthetase, EC 6.1.1.12, 6.1.1.23
   L-Aspartate + ATP + tRNA(Asp) → AMP + L-Aspartyl-tRNA(Asp) + Diphosphate  (cytosol)
   Genes: aspS [Mfl365]

7. Cysteinyl-tRNA synthetase, EC 6.1.1.15, 6.1.1.16
   ATP + L-Cysteine + tRNA(Cys) → AMP + L-Cysteinyl-tRNA(Cys) + Diphosphate  (cytosol)
   Genes: cysS [Mfl087]

8. glutamyl-tRNA(Gln) amidotransferase, EC 6.3.5.7
   ATP + L-Glutamine + L-Glutamyl-tRNA(Gln) + H2O → ADP + L-Glutaminyl-tRNA(Gln) + L-Glutamate + H+ + Phosphate  (cytosol)
   Genes: Mfl161 and gatA [Mfl162] and gatB [Mfl163]

9. Glycyl-tRNA synthetase, EC 6.1.1.14
   ATP + Glycine + tRNA(Gly) → AMP + Glycyl-tRNA(Gly) + Diphosphate  (cytosol)
   Genes: Mfl268

10. Histidyl-tRNA synthetase, EC 6.1.1.21
   ATP + L-Histidine + tRNA(His) → AMP + L-Histidyl-tRNA(His) + Diphosphate  (cytosol)
   Genes: hisS [Mfl366]

11. Isoleucyl-tRNA synthetase, EC 6.1.1.5
   ATP + L-Isoleucine + tRNA(Ile) → AMP + L-Isoleucyl-tRNA(Ile) + Diphosphate  (cytosol)
   Genes: ileS [Mfl389]

12. Leucyl-tRNA synthetase, EC 6.1.1.4
   ATP + L-Leucine + tRNA(Leu) → AMP + L-Leucyl-tRNA(Leu) + Diphosphate  (cytosol)
   Genes: leuS [Mfl490]

13. Lysyl-tRNA synthetase, EC 6.1.1.6
   ATP + L-Lysine + tRNA(Lys) → AMP + L-Lysine-tRNA (Lys) + Diphosphate  (cytosol)
   Genes: Mfl673 or lysS [Mfl030]

14. Methionyl-tRNA synthetase, EC 6.1.1.10
   ATP + L-Methionine + tRNA(Met) → AMP + L-Methionyl-tRNA (Met) + Diphosphate  (cytosol)
   Genes: Mfl036

15. Methionyl-tRNA formyltransferase, EC 2.1.2.9
   10-Formyltetrahydrofolate + L-Methionyl-tRNA (Met) → N-Formylmethionyl-tRNA + H+ + 5,6,7,8-Tetrahydrofolate  (cytosol)
   Genes: fmt [Mfl409]

16. Phenylalanyl-tRNA synthetase, EC 6.1.1.20
   ATP + L-Phenylalanine + tRNA(Phe) → AMP + L-Phenylalanyl-tRNA(Phe) + Diphosphate  (cytosol)
   Genes: (pheT [Mfl398] and Mfl589) and pheS [Mfl399]

17. Prolyl-tRNA synthetase, EC 6.1.1.15
   ATP + L-Proline + tRNA(Pro) → AMP + Diphosphate + L-Prolyl-tRNA(Pro)  (cytosol)
   Genes: proS [Mfl476]

18. Seryl-tRNA synthetase, EC 6.1.1.11
   ATP + L-Serine + tRNA(Ser) → AMP + Diphosphate + L-Seryl-tRNA(Ser)  (cytosol)
   Genes: serS [Mfl017]

19. Threonyl-tRNA synthetase, EC 6.1.1.3
   ATP + L-Threonine + tRNA(Thr) → AMP + Diphosphate + L-Threonyl-tRNA(Thr)  (cytosol)
   Genes: Mfl177

20. Tryptophanyl-tRNA synthetase, EC 6.1.1.2
   ATP + tRNA(Trp) + L-Tryptophan → AMP + Diphosphate + L-Tryptophanyl-tRNA(Trp)  (cytosol)
   Genes: trpS [Mfl192]

21. tyrosyl-tRNA synthetase, EC 6.1.1.1
   ATP + tRNA(Tyr) + L-Tyrosine → AMP + Diphosphate + L-Tyrosyl-tRNA(Tyr)  (cytosol)
   Genes: tyrS [Mfl587]

22. Valyl-tRNA synthetase, EC 6.1.1.9
   ATP + tRNA(Val) + L-Valine → AMP + Diphosphate + L-Valyl-tRNA(Val)  (cytosol)
   Genes: valS [Mfl355]